AGORA2 Helicobacter pylori F30: Fatty acid synthesis
Organism: Helicobacter pylori F30
99 reactions and 6 genes.
Reactions are grouped by the subsystem they have in other AGORA2 strains.

- 2-methylpropionyl-ACP,isobutyryl-ACP + H+ + Malonyl-[acyl-carrier protein] -> 4-methyl-3-oxo-pentanoyl-ACP + acyl carrier protein + CO2 in the cytoplasm. 2-methylpropionyl-ACPmalonyl-[acyl-carrier-protein] C-acyltransferase (decarboxylating) (EC 2.3.1.41), encoded by HPF30_RS03980 and HPF30_RS05665. MetaNetX MNXR47568.
- 4-methyl-3-oxo-pentanoyl-ACP + H+ + NADPH <-> 4-methyl-3-hydroxy-pentanoyl-ACP + NADP+ in the cytoplasm. 4-methyl-3-oxo-pentanoyl-ACPNADP+ oxidoreductase (EC 1.1.1.100), encoded by HPF30_RS03965 or HPF30_RS04495. MetaNetX MNXR27684.
- 3-methylbutanoyl-ACP,isovaleryl-ACP + H+ + Malonyl-[acyl-carrier protein] -> 5-methyl-3-oxo-hexanoyl-ACP + acyl carrier protein + CO2 in the cytoplasm. 3-methylbutanoyl-ACPmalonyl-[acyl-carrier-protein] C-acyltransferase (decarboxylating) (EC 2.3.1.41), encoded by HPF30_RS03980 and HPF30_RS05665. MetaNetX MNXR47561.
- 5-methyl-3-oxo-hexanoyl-ACP + H+ + NADPH <-> 5-methyl-3-hydroxy-hexanoyl-ACP + NADP+ in the cytoplasm. 5-methyl-3-oxo-hexanoyl-ACPNADP+ oxidoreductase (EC 1.1.1.100), encoded by HPF30_RS03965 or HPF30_RS04495. MetaNetX MNXR27659.
- 5-methyl-3-hydroxy-hexanoyl-ACP -> 5-methyl-trans-hex-2-enoyl-ACP + H2O in the cytoplasm. 5-methyl-3-hydroxy-hexanoyl-ACP hydro-lyase (EC 4.2.1.59), no gene assigned. MetaNetX MNXR27660.
- 5-methyl-trans-hex-2-enoyl-ACP + H+ + NADH -> 5-methyl-hexanoyl-ACP + NAD+ in the cytoplasm. 5-methyl-trans-hex-2-enoyl-ACPNAD+ oxidoreductase (A-specific) (EC 1.3.1.9), encoded by HPF30_RS05700. MetaNetX MNXR27713.
- 5-methyl-hexanoyl-ACP + H+ + Malonyl-[acyl-carrier protein] -> 7-methyl-3-oxo-octanoyl-ACP + acyl carrier protein + CO2 in the cytoplasm. 5-methyl-hexanoyl-ACPmalonyl-[acyl-carrier-protein] C-acyltransferase (decarboxylating) (EC 2.3.1.41), encoded by HPF30_RS05665 and HPF30_RS03980. MetaNetX MNXR47562.
- 7-methyl-3-oxo-octanoyl-ACP + H+ + NADPH <-> 7-methyl-3-hydroxy-octanoyl-ACP + NADP+ in the cytoplasm. 7-methyl-3-oxo-octanoyl-ACPNADP+ oxidoreductase (EC 1.1.1.100), encoded by HPF30_RS04495 or HPF30_RS03965. MetaNetX MNXR27663.
- 7-methyl-3-hydroxy-octanoyl-ACP -> 7-methyl-trans-oct-2-enoyl-ACP + H2O in the cytoplasm. 7-methyl-3-hydroxy-octanoyl-ACP hydro-lyase (EC 4.2.1.59), no gene assigned. MetaNetX MNXR27664.
- 7-methyl-trans-oct-2-enoyl-ACP + H+ + NADH -> 7-methyl-octanoyl-ACP + NAD+ in the cytoplasm. 7-methyl-trans-oct-2-enoyl-ACPNAD+ oxidoreductase (A-specific) (EC 1.3.1.9), encoded by HPF30_RS05700. MetaNetX MNXR27714.
- 7-methyl-octanoyl-ACP + H+ + Malonyl-[acyl-carrier protein] -> 9-methyl-3-oxo-decanoyl-ACP + acyl carrier protein + CO2 in the cytoplasm. 7-methyl-octanoyl-ACPmalonyl-[acyl-carrier-protein] C-acyltransferase (decarboxylating) (EC 2.3.1.41), encoded by HPF30_RS05665 and HPF30_RS03980. MetaNetX MNXR47563.
- 9-methyl-3-oxo-decanoyl-ACP + H+ + NADPH <-> 9-methyl-3-hydroxy-decanoyl-ACP + NADP+ in the cytoplasm. 9-methyl-3-oxo-decanoyl-ACPNADP+ oxidoreductase (EC 1.1.1.100), encoded by HPF30_RS04495 or HPF30_RS03965. MetaNetX MNXR27667.
- 9-methyl-3-hydroxy-decanoyl-ACP -> 9-methyl-trans-dec-2-enoyl-ACP + H2O in the cytoplasm. 9-methyl-3-hydroxy-decanoyl-ACP hydro-lyase (EC 4.2.1.59), no gene assigned. MetaNetX MNXR27668.
- 9-methyl-trans-dec-2-enoyl-ACP + H+ + NADH -> 9-methyl-decanoyl-ACP + NAD+ in the cytoplasm. 9-methyl-trans-dec-2-enoyl-ACPNAD+ oxidoreductase (A-specific) (EC 1.3.1.9), encoded by HPF30_RS05700. MetaNetX MNXR27715.
- 9-methyl-decanoyl-ACP + H+ + Malonyl-[acyl-carrier protein] -> 11-methyl-3-oxo-dodecanoyl-ACP + acyl carrier protein + CO2 in the cytoplasm. 9-methyl-decanoyl-ACPmalonyl-[acyl-carrier-protein] C-acyltransferase (decarboxylating) (EC 2.3.1.41), encoded by HPF30_RS03980 and HPF30_RS05665. MetaNetX MNXR47564.
- 11-methyl-3-oxo-dodecanoyl-ACP + H+ + NADPH <-> 11-methyl-3-hydroxy-dodecanoyl-ACP + NADP+ in the cytoplasm. 11-methyl-3-oxo-dodecanoyl-ACPNADP+ oxidoreductase (EC 1.1.1.100), encoded by HPF30_RS04495 or HPF30_RS03965. MetaNetX MNXR27671.
- 11-methyl-3-hydroxy-dodecanoyl-ACP -> 11-methyl-trans-dodec-2-enoyl-ACP + H2O in the cytoplasm. 11-methyl-3-hydroxy-dodecanoyl-ACP hydro-lyase (EC 4.2.1.59), no gene assigned. MetaNetX MNXR27672.
- 11-methyl-trans-dodec-2-enoyl-ACP + H+ + NADH -> 11-methyl-dodecanoyl-ACP + NAD+ in the cytoplasm. 11-methyl-trans-dodec-2-enoyl-ACPNAD+ oxidoreductase (A-specific) (EC 1.3.1.9), encoded by HPF30_RS05700. MetaNetX MNXR27716.
- 11-methyl-dodecanoyl-ACP + H+ + Malonyl-[acyl-carrier protein] -> 13-methyl-3-oxo-tetra-decanoyl-ACP + acyl carrier protein + CO2 in the cytoplasm. 11-methyl-dodecanoyl-ACPmalonyl-[acyl-carrier-protein] C-acyltransferase (decarboxylating) (EC 2.3.1.41), encoded by HPF30_RS03980 and HPF30_RS05665. MetaNetX MNXR47565.
- 13-methyl-3-oxo-tetra-decanoyl-ACP + H+ + NADPH <-> 13-methyl-3-hydroxy-tetra-decanoyl-ACP + NADP+ in the cytoplasm. 13-methyl-3-oxo-tetra-decanoyl-ACPNADP+ oxidoreductase (EC 1.1.1.100), encoded by HPF30_RS04495 or HPF30_RS03965. MetaNetX MNXR27675.
- 13-methyl-3-hydroxy-tetra-decanoyl-ACP -> 13-methyl-trans-tetra-dec-2-enoyl-ACP + H2O in the cytoplasm. 13-methyl-3-hydroxy-tetra-decanoyl-ACP hydro-lyase (EC 4.2.1.59), no gene assigned. MetaNetX MNXR27676.
- 13-methyl-trans-tetra-dec-2-enoyl-ACP + H+ + NADH -> 13-methyl-tetra-decanoyl-ACP + NAD+ in the cytoplasm. 13-methyl-trans-tetra-dec-2-enoyl-ACPNAD+ oxidoreductase (A-specific) (EC 1.3.1.9), encoded by HPF30_RS05700. MetaNetX MNXR27717.
- 13-methyl-tetra-decanoyl-ACP + H+ + Malonyl-[acyl-carrier protein] -> 15-methyl-3-oxo-hexa-decanoyl-ACP + acyl carrier protein + CO2 in the cytoplasm. 13-methyl-tetra-decanoyl-ACPmalonyl-[acyl-carrier-protein] C-acyltransferase (decarboxylating) (EC 2.3.1.41), encoded by HPF30_RS03980 and HPF30_RS05665. MetaNetX MNXR47566.
- 15-methyl-3-oxo-hexa-decanoyl-ACP + H+ + NADPH <-> 15-methyl-3-hydroxy-hexa-decanoyl-ACP + NADP+ in the cytoplasm. 15-methyl-3-oxo-hexa-decanoyl-ACPNADP+ oxidoreductase (EC 1.1.1.100), encoded by HPF30_RS04495 or HPF30_RS03965. MetaNetX MNXR27679.
- 15-methyl-3-hydroxy-hexa-decanoyl-ACP -> 15-methyl-trans-hexa-dec-2-enoyl-ACP + H2O in the cytoplasm. 15-methyl-3-hydroxy-hexa-decanoyl-ACP hydro-lyase (EC 4.2.1.59), no gene assigned. MetaNetX MNXR27680.
- 15-methyl-trans-hexa-dec-2-enoyl-ACP + H+ + NADH -> 15-methyl-hexa-decanoyl-ACP + NAD+ in the cytoplasm. 15-methyl-trans-hexa-dec-2-enoyl-ACPNAD+ oxidoreductase (A-specific) (EC 1.3.1.9), encoded by HPF30_RS05700. MetaNetX MNXR27718.
- 2-methylbutanoyl-ACP,2-methylbutyryl-ACP + H+ + Malonyl-[acyl-carrier protein] -> 4-methyl-3-oxo-hexanoyl-ACP + acyl carrier protein + CO2 in the cytoplasm. 4-methyl-3-oxo-hexanoyl-ACPmalonyl-[acyl-carrier-protein] C-acyltransferase (decarboxylating) (EC 2.3.1.41), encoded by HPF30_RS05665 and HPF30_RS03980. MetaNetX MNXR47554.
- 4-methyl-3-oxo-hexanoyl-ACP + H+ + NADPH <-> 4-methyl-3-hydroxy-hexanoyl-ACP + NADP+ in the cytoplasm. 4-methyl-3-oxo-hexanoyl-ACPNADP+ oxidoreductase (EC 1.1.1.100), encoded by HPF30_RS04495 or HPF30_RS03965. MetaNetX MNXR27634.
- 4-methyl-3-hydroxy-hexanoyl-ACP -> 4-methyl-trans-hex-2-enoyl-ACP + H2O in the cytoplasm. 4-methyl-3-hydroxy-hexanoyl-ACP hydro-lyase (EC 4.2.1.59), no gene assigned. MetaNetX MNXR27635.
- 4-methyl-trans-hex-2-enoyl-ACP + H+ + NADH -> 4-methyl-hexanoyl-ACP + NAD+ in the cytoplasm. 4-methyl-trans-hex-2-enoyl-ACPNAD+ oxidoreductase (A-specific) (EC 1.3.1.9), encoded by HPF30_RS05700. MetaNetX MNXR27707.
- 4-methyl-hexanoyl-ACP + H+ + Malonyl-[acyl-carrier protein] -> 6-methyl-3-oxo-octanoyl-ACP + acyl carrier protein + CO2 in the cytoplasm. 4-methyl-hexanoyl-ACPmalonyl-[acyl-carrier-protein] C-acyltransferase (decarboxylating) (EC 2.3.1.41), encoded by HPF30_RS03980 and HPF30_RS05665. MetaNetX MNXR47555.
- 6-methyl-3-oxo-octanoyl-ACP + H+ + NADPH <-> 6-methyl-3-hydroxy-octanoyl-ACP + NADP+ in the cytoplasm. 6-methyl-3-oxo-octanoyl-ACPNADP+ oxidoreductase (EC 1.1.1.100), encoded by HPF30_RS03965 or HPF30_RS04495. MetaNetX MNXR27638.
- 6-methyl-3-hydroxy-octanoyl-ACP -> 6-methyl-trans-oct-2-enoyl-ACP + H2O in the cytoplasm. 6-methyl-3-hydroxy-octanoyl-ACP hydro-lyase (EC 4.2.1.59), no gene assigned. MetaNetX MNXR27639.
- 6-methyl-trans-oct-2-enoyl-ACP + H+ + NADH -> 6-methyl-octanoyl-ACP + NAD+ in the cytoplasm. 6-methyl-trans-oct-2-enoyl-ACPNAD+ oxidoreductase (A-specific) (EC 1.3.1.9), encoded by HPF30_RS05700. MetaNetX MNXR27708.
- 6-methyl-octanoyl-ACP + H+ + Malonyl-[acyl-carrier protein] -> 8-methyl-3-oxo-decanoyl-ACP + acyl carrier protein + CO2 in the cytoplasm. 6-methyl-octanoyl-ACPmalonyl-[acyl-carrier-protein] C-acyltransferase (decarboxylating) (EC 2.3.1.41), encoded by HPF30_RS03980 and HPF30_RS05665. MetaNetX MNXR47556.
- 8-methyl-3-oxo-decanoyl-ACP + H+ + NADPH <-> 8-methyl-3-hydroxy-decanoyl-ACP + NADP+ in the cytoplasm. 8-methyl-3-oxo-decanoyl-ACPNADP+ oxidoreductase (EC 1.1.1.100), encoded by HPF30_RS03965 or HPF30_RS04495. MetaNetX MNXR27642.
- 8-methyl-3-hydroxy-decanoyl-ACP -> 8-methyl-trans-dec-2-enoyl-ACP + H2O in the cytoplasm. 8-methyl-3-hydroxy-decanoyl-ACP hydro-lyase (EC 4.2.1.59), no gene assigned. MetaNetX MNXR27643.
- 8-methyl-trans-dec-2-enoyl-ACP + H+ + NADH -> 8-methyl-decanoyl-ACP + NAD+ in the cytoplasm. 8-methyl-trans-dec-2-enoyl-ACPNAD+ oxidoreductase (A-specific) (EC 1.3.1.9), encoded by HPF30_RS05700. MetaNetX MNXR27709.
- 8-methyl-decanoyl-ACP + H+ + Malonyl-[acyl-carrier protein] -> 10-methyl-3-oxo-dodecanoyl-ACP + acyl carrier protein + CO2 in the cytoplasm. 8-methyl-decanoyl-ACPmalonyl-[acyl-carrier-protein] C-acyltransferase (decarboxylating) (EC 2.3.1.41), encoded by HPF30_RS05665 and HPF30_RS03980. MetaNetX MNXR47557.
- 10-methyl-3-oxo-dodecanoyl-ACP + H+ + NADPH <-> 10-methyl-3-hydroxy-dodecanoyl-ACP + NADP+ in the cytoplasm. 10-methyl-3-oxo-dodecanoyl-ACPNADP+ oxidoreductase (EC 1.1.1.100), encoded by HPF30_RS04495 or HPF30_RS03965. MetaNetX MNXR27646.
- 10-methyl-3-hydroxy-dodecanoyl-ACP -> 10-methyl-trans-dodec-2-enoyl-ACP + H2O in the cytoplasm. 10-methyl-3-hydroxy-dodecanoyl-ACP hydro-lyase (EC 4.2.1.59), no gene assigned. MetaNetX MNXR27647.
- 10-methyl-trans-dodec-2-enoyl-ACP + H+ + NADH -> 10-methyl-dodecanoyl-ACP + NAD+ in the cytoplasm. 10-methyl-trans-dodec-2-enoyl-ACPNAD+ oxidoreductase (A-specific) (EC 1.3.1.9), encoded by HPF30_RS05700. MetaNetX MNXR27710.
- 10-methyl-dodecanoyl-ACP + H+ + Malonyl-[acyl-carrier protein] -> 12-methyl-3-oxo-tetra-decanoyl-ACP + acyl carrier protein + CO2 in the cytoplasm. 10-methyl-dodecanoyl-ACPmalonyl-[acyl-carrier-protein] C-acyltransferase (decarboxylating) (EC 2.3.1.41), encoded by HPF30_RS03980 and HPF30_RS05665. MetaNetX MNXR47558.
- 12-methyl-3-oxo-tetra-decanoyl-ACP + H+ + NADPH <-> 12-methyl-3-hydroxy-tetra-decanoyl-ACP + NADP+ in the cytoplasm. 12-methyl-3-oxo-tetra-decanoyl-ACPNADP+ oxidoreductase (EC 1.1.1.100), encoded by HPF30_RS04495 or HPF30_RS03965. MetaNetX MNXR27650.
- 12-methyl-3-hydroxy-tetra-decanoyl-ACP -> 12-methyl-trans-tetra-dec-2-enoyl-ACP + H2O in the cytoplasm. 12-methyl-3-hydroxy-tetra-decanoyl-ACP hydro-lyase (EC 4.2.1.59), no gene assigned. MetaNetX MNXR27651.
- 12-methyl-trans-tetra-dec-2-enoyl-ACP + H+ + NADH -> 12-methyl-tetra-decanoyl-ACP + NAD+ in the cytoplasm. 12-methyl-trans-tetra-dec-2-enoyl-ACPNAD+ oxidoreductase (A-specific) (EC 1.3.1.9), encoded by HPF30_RS05700. MetaNetX MNXR27711.
- 12-methyl-tetra-decanoyl-ACP + H+ + Malonyl-[acyl-carrier protein] -> 14-methyl-3-oxo-hexa-decanoyl-ACP + acyl carrier protein + CO2 in the cytoplasm. 12-methyl-tetra-decanoyl-ACPmalonyl-[acyl-carrier-protein] C-acyltransferase (decarboxylating) (EC 2.3.1.41), encoded by HPF30_RS03980 and HPF30_RS05665. MetaNetX MNXR47559.
- 14-methyl-3-oxo-hexa-decanoyl-ACP + H+ + NADPH <-> 14-methyl-3-hydroxy-hexa-decanoyl-ACP + NADP+ in the cytoplasm. 14-methyl-3-oxo-hexa-decanoyl-ACPNADP+ oxidoreductase (EC 1.1.1.100), encoded by HPF30_RS03965 or HPF30_RS04495. MetaNetX MNXR27654.
- 14-methyl-3-hydroxy-hexa-decanoyl-ACP -> 14-methyl-trans-hexa-dec-2-enoyl-ACP + H2O in the cytoplasm. 14-methyl-3-hydroxy-hexa-decanoyl-ACP hydro-lyase (EC 4.2.1.59), no gene assigned. MetaNetX MNXR27655.
- 14-methyl-trans-hexa-dec-2-enoyl-ACP + H+ + NADH -> 14-methyl-hexa-decanoyl-ACP + NAD+ in the cytoplasm. 14-methyl-trans-hexa-dec-2-enoyl-ACPNAD+ oxidoreductase (A-specific) (EC 1.3.1.9), encoded by HPF30_RS05700. MetaNetX MNXR27712.
- 10-methyl-trans-undec-2-enoyl-ACP + H+ + NADH -> 10-methyl-undecanoyl-ACP + NAD+ in the cytoplasm. 10-methyl-trans-undec-2-enoyl-ACPNAD+ oxidoreductase (A-specific) (EC 1.3.1.9), encoded by HPF30_RS05700. MetaNetX MNXR27722.
- 10-methyl-undecanoyl-ACP + H+ + Malonyl-[acyl-carrier protein] -> 12-methyl-3-oxo-tridecanoyl-ACP + acyl carrier protein + CO2 in the cytoplasm. 10-methyl-undecanoyl-ACPmalonyl-[acyl-carrier-protein] C-acyltransferase (decarboxylating) (EC 2.3.1.41), encoded by HPF30_RS05665 and HPF30_RS03980. MetaNetX MNXR47572.
- 12-methyl-3-oxo-tridecanoyl-ACP + H+ + NADPH <-> 12-methyl-3-hydroxy-tridecanoyl-ACP + NADP+ in the cytoplasm. 12-methyl-3-oxo-tridecanoyl-ACPNADP+ oxidoreductase (EC 1.1.1.100), encoded by HPF30_RS04495 or HPF30_RS03965. MetaNetX MNXR27700.
- 12-methyl-trans-tridec-2-enoyl-ACP + H+ + NADH -> 12-methyl-tridecanoyl-ACP + NAD+ in the cytoplasm. 12-methyl-trans-tridec-2-enoyl-ACPNAD+ oxidoreductase (A-specific) (EC 1.3.1.9), encoded by HPF30_RS05700. MetaNetX MNXR27723.
- 12-methyl-tridecanoyl-ACP + H+ + Malonyl-[acyl-carrier protein] -> 14-methyl-3-oxo-pentadecanoyl-ACP + acyl carrier protein + CO2 in the cytoplasm. 12-methyl-tridecanoyl-ACPmalonyl-[acyl-carrier-protein] C-acyltransferase (decarboxylating) (EC 2.3.1.41), encoded by HPF30_RS03980 and HPF30_RS05665. MetaNetX MNXR47573.
- 14-methyl-3-oxo-pentadecanoyl-ACP + H+ + NADPH <-> 14-methyl-3-hydroxy-pentadecanoyl-ACP + NADP+ in the cytoplasm. 14-methyl-3-oxo-pentadecanoyl-ACPNADP+ oxidoreductase (EC 1.1.1.100), encoded by HPF30_RS03965 or HPF30_RS04495. MetaNetX MNXR27704.
- 14-methyl-trans-pentadec-2-enoyl-ACP + H+ + NADH -> 14-methyl-pentadecanoyl-ACP + NAD+ in the cytoplasm. 14-methyl-trans-pentadec-2-enoyl-ACPNAD+ oxidoreductase (A-specific) (EC 1.3.1.9), encoded by HPF30_RS05700. MetaNetX MNXR27724.
- 4-methyl-trans-pent-2-enoyl-ACP + H+ + NADH -> 4-methyl-pentanoyl-ACP + NAD+ in the cytoplasm. 4-methyl-trans-pent-2-enoyl-ACPNAD+ oxidoreductase (A-specific) (EC 1.3.1.9), encoded by HPF30_RS05700. MetaNetX MNXR27719.
- 4-methyl-pentanoyl-ACP + H+ + Malonyl-[acyl-carrier protein] -> 6-methyl-3-oxo-heptanoyl-ACP + acyl carrier protein + CO2 in the cytoplasm. 4-methyl-pentanoyl-ACPmalonyl-[acyl-carrier-protein] C-acyltransferase (decarboxylating) (EC 2.3.1.41), encoded by HPF30_RS05665 and HPF30_RS03980. MetaNetX MNXR47569.
- 6-methyl-3-oxo-heptanoyl-ACP + H+ + NADPH <-> 6-methyl-3-hydroxy-heptanoyl-ACP + NADP+ in the cytoplasm. 6-methyl-3-oxo-heptanoyl-ACPNADP+ oxidoreductase (EC 1.1.1.100), encoded by HPF30_RS03965 or HPF30_RS04495. MetaNetX MNXR27688.
- 6-methyl-trans-hept-2-enoyl-ACP + H+ + NADH -> 6-methyl-heptanoyl-ACP + NAD+ in the cytoplasm. 6-methyl-trans-hept-2-enoyl-ACPNAD+ oxidoreductase (A-specific) (EC 1.3.1.9), encoded by HPF30_RS05700. MetaNetX MNXR27720.
- 6-methyl-heptanoyl-ACP + H+ + Malonyl-[acyl-carrier protein] -> 8-methyl-3-oxo-nonanoyl-ACP + acyl carrier protein + CO2 in the cytoplasm. 6-methyl-heptanoyl-ACPmalonyl-[acyl-carrier-protein] C-acyltransferase (decarboxylating) (EC 2.3.1.41), encoded by HPF30_RS05665 and HPF30_RS03980. MetaNetX MNXR47570.
- 8-methyl-3-oxo-nonanoyl-ACP + H+ + NADPH <-> 8-methyl-3-hydroxy-nonanoyl-ACP + NADP+ in the cytoplasm. 8-methyl-3-oxo-nonanoyl-ACPNADP+ oxidoreductase (EC 1.1.1.100), encoded by HPF30_RS03965 or HPF30_RS04495. MetaNetX MNXR27692.
- 8-methyl-trans-non-2-enoyl-ACP + H+ + NADH -> 8-methyl-nonanoyl-ACP + NAD+ in the cytoplasm. 8-methyl-trans-non-2-enoyl-ACPNAD+ oxidoreductase (A-specific) (EC 1.3.1.9), encoded by HPF30_RS05700. MetaNetX MNXR27721.
- 8-methyl-nonanoyl-ACP + H+ + Malonyl-[acyl-carrier protein] -> 10-methyl-3-oxo-undecanoyl-ACP + acyl carrier protein + CO2 in the cytoplasm. 8-methyl-nonanoyl-ACPmalonyl-[acyl-carrier-protein] C-acyltransferase (decarboxylating) (EC 2.3.1.41), encoded by HPF30_RS05665 and HPF30_RS03980. MetaNetX MNXR47571.
- 10-methyl-3-oxo-undecanoyl-ACP + H+ + NADPH <-> 10-methyl-3-hydroxy-undecanoyl-ACP + NADP+ in the cytoplasm. 10-methyl-3-oxo-undecanoyl-ACPNADP+ oxidoreductase (EC 1.1.1.100), encoded by HPF30_RS04495 or HPF30_RS03965. MetaNetX MNXR27696.
- Acetyl-ACP + H+ + Malonyl-[acyl-carrier protein] -> acyl carrier protein + Acetoacetyl-ACP + CO2 in the cytoplasm. beta-ketoacyl-ACP synthase (EC 2.3.1.41), encoded by HPF30_RS05665 and HPF30_RS03980. MetaNetX MNXR83172.
- Acetoacetyl-ACP + H+ + NADPH <-> (3R)-3-Hydroxyacyl-[acyl-carrier protein] + NADP+ in the cytoplasm. 3-oxoacyl-[acyl-carrier-protein] reductase (n-C4:0) (EC 1.1.1.100), encoded by HPF30_RS04495 or HPF30_RS03965 or WP_001212865.1. MetaNetX MNXR74285.
- (3R)-3-Hydroxyacyl-[acyl-carrier protein] -> But-2-enoyl-[acyl-carrier protein] + H2O in the cytoplasm. 3-hydroxyacyl-[acyl-carrier-protein] dehydratase (n-C4:0) (EC 4.2.1.59), no gene assigned. MetaNetX MNXR71008.
- But-2-enoyl-[acyl-carrier protein] + H+ + NADH -> Butyryl-ACP (n-C4:0ACP) + NAD+ in the cytoplasm. enoyl-[acyl-carrier-protein] reductase (NADH) (n-C4:0) (EC 1.3.1.9), encoded by HPF30_RS05700.
- Butyryl-ACP (n-C4:0ACP) + H+ + Malonyl-[acyl-carrier protein] -> 3-Oxohexanoyl-[acyl-carrier protein] + acyl carrier protein + CO2 in the cytoplasm. 3-oxoacyl-[acyl-carrier-protein] synthase (n-C6:0) (EC 2.3.1.41), encoded by HPF30_RS03980 and HPF30_RS05665. MetaNetX MNXR81385.
- 3-Oxohexanoyl-[acyl-carrier protein] + H+ + NADPH <-> (R)-3-Hydroxyhexanoyl-[acyl-carrier protein] + NADP+ in the cytoplasm. 3-oxoacyl-[acyl-carrier-protein] reductase (n-C6:0) (EC 1.1.1.100), encoded by HPF30_RS03965 or HPF30_RS04495 or WP_001212865.1. MetaNetX MNXR68190.
- (R)-3-Hydroxyhexanoyl-[acyl-carrier protein] -> H2O + trans-Hex-2-enoyl-[acyl-carrier protein] in the cytoplasm. 3-hydroxyacyl-[acyl-carrier-protein] dehydratase (n-C6:0) (EC 4.2.1.59), no gene assigned. MetaNetX MNXR68177.
- H+ + NADH + trans-Hex-2-enoyl-[acyl-carrier protein] -> Hexanoyl-ACP (n-C6:0ACP) + NAD+ in the cytoplasm. enoyl-[acyl-carrier-protein] reductase (NADH) (n-C6:0) (EC 1.3.1.9), encoded by HPF30_RS05700. MetaNetX MNXR68780.
- H+ + Hexanoyl-ACP (n-C6:0ACP) + Malonyl-[acyl-carrier protein] -> 3-Oxooctanoyl-[acyl-carrier protein] + acyl carrier protein + CO2 in the cytoplasm. 3-oxoacyl-[acyl-carrier-protein] synthase (n-C8:0) (EC 2.3.1.41), encoded by HPF30_RS03980 and HPF30_RS05665. MetaNetX MNXR81386.
- 3-Oxooctanoyl-[acyl-carrier protein] + H+ + NADPH <-> (R)-3-Hydroxyoctanoyl-[acyl-carrier protein] + NADP+ in the cytoplasm. 3-oxoacyl-[acyl-carrier-protein] reductase (n-C8:0) (EC 1.1.1.100), encoded by HPF30_RS03965 or HPF30_RS04495 or WP_001212865.1. MetaNetX MNXR68191.
- (R)-3-Hydroxyoctanoyl-[acyl-carrier protein] -> H2O + trans-Oct-2-enoyl-[acyl-carrier protein] in the cytoplasm. 3-hydroxyacyl-[acyl-carrier-protein] dehydratase (n-C8:0) (EC 4.2.1.59), no gene assigned. MetaNetX MNXR68178.
- H+ + NADH + trans-Oct-2-enoyl-[acyl-carrier protein] -> NAD+ + Octanoyl-ACP (n-C8:0ACP) in the cytoplasm. enoyl-[acyl-carrier-protein] reductase (NADH) (n-C8:0) (EC 1.3.1.9), encoded by HPF30_RS05700. MetaNetX MNXR68782.
- H+ + Malonyl-[acyl-carrier protein] + Octanoyl-ACP (n-C8:0ACP) -> 3-Oxodecanoyl-[acyl-carrier protein] + acyl carrier protein + CO2 in the cytoplasm. 3-oxoacyl-[acyl-carrier-protein] synthase (n-C10:0) (EC 2.3.1.41), encoded by HPF30_RS05665 and HPF30_RS03980. MetaNetX MNXR81380.
- 3-Oxodecanoyl-[acyl-carrier protein] + H+ + NADPH <-> (R)-3-Hydroxydecanoyl-[acyl-carrier protein] + NADP+ in the cytoplasm. 3-oxoacyl-[acyl-carrier-protein] reductase (n-C10:0) (EC 1.1.1.100), encoded by HPF30_RS03965 or HPF30_RS04495 or WP_001212865.1. MetaNetX MNXR68183.
- (R)-3-Hydroxydecanoyl-[acyl-carrier protein] -> H2O + trans-Dec-2-enoyl-[acyl-carrier protein] in the cytoplasm. 3-hydroxyacyl-[acyl-carrier-protein] dehydratase (n-C10:0) (EC 4.2.1.59), no gene assigned. MetaNetX MNXR68167.
- H+ + NADH + trans-Dec-2-enoyl-[acyl-carrier protein] -> Decanoyl-ACP (n-C10:0ACP) + NAD+ in the cytoplasm. enoyl-[acyl-carrier-protein] reductase (NADH) (n-C10:0) (EC 1.3.1.9), encoded by HPF30_RS05700. MetaNetX MNXR68768.
- Decanoyl-ACP (n-C10:0ACP) + H+ + Malonyl-[acyl-carrier protein] -> 3-Oxododecanoyl-[acyl-carrier protein] + acyl carrier protein + CO2 in the cytoplasm. 3-oxoacyl-[acyl-carrier-protein] synthase (n-C12:0) (EC 2.3.1.41), encoded by HPF30_RS03980 and HPF30_RS05665. MetaNetX MNXR81381.
- 3-Oxododecanoyl-[acyl-carrier protein] + H+ + NADPH <-> (R)-3-Hydroxydodecanoyl-[acyl-carrier protein] + NADP+ in the cytoplasm. 3-oxoacyl-[acyl-carrier-protein] reductase (n-C12:0) (EC 1.1.1.100), encoded by HPF30_RS04495 or HPF30_RS03965 or WP_001212865.1. MetaNetX MNXR68184.
- (R)-3-Hydroxydodecanoyl-[acyl-carrier protein] -> H2O + trans-Dodec-2-enoyl-[acyl-carrier protein] in the cytoplasm. 3-hydroxyacyl-[acyl-carrier-protein] dehydratase (n-C12:0) (EC 4.2.1.59), no gene assigned. MetaNetX MNXR68168.
- H+ + NADH + trans-Dodec-2-enoyl-[acyl-carrier protein] -> Dodecanoyl-ACP (n-C12:0ACP) + NAD+ in the cytoplasm. enoyl-[acyl-carrier-protein] reductase (NADH) (n-C12:0) (EC 1.3.1.9), encoded by HPF30_RS05700. MetaNetX MNXR68770.
- Dodecanoyl-ACP (n-C12:0ACP) + H+ + Malonyl-[acyl-carrier protein] -> 3-Oxotetradecanoyl-[acyl-carrier protein] + acyl carrier protein + CO2 in the cytoplasm. 3-oxoacyl-[acyl-carrier-protein] synthase (n-C14:0) (EC 2.3.1.41), encoded by HPF30_RS05665 and HPF30_RS03980. MetaNetX MNXR81382.
- 3-Oxotetradecanoyl-[acyl-carrier protein] + H+ + NADPH <-> (R)-3-Hydroxytetradecanoyl-[acyl-carrier protein] + NADP+ in the cytoplasm. 3-oxoacyl-[acyl-carrier-protein] reductase (n-C14:0) (EC 1.1.1.100), encoded by HPF30_RS03965 or HPF30_RS04495 or WP_001212865.1. MetaNetX MNXR68185.
- (R)-3-Hydroxytetradecanoyl-[acyl-carrier protein] -> H2O + trans-Tetradec-2-enoyl-[acyl-carrier protein] in the cytoplasm. 3-hydroxyacyl-[acyl-carrier-protein] dehydratase (n-C14:0) (EC 4.2.1.59), no gene assigned. MetaNetX MNXR68170.
- H+ + NADH + trans-Tetradec-2-enoyl-[acyl-carrier protein] -> Myristoyl-ACP (n-C14:0ACP) + NAD+ in the cytoplasm. enoyl-[acyl-carrier-protein] reductase (NADH) (n-C14:0) (EC 1.3.1.9), encoded by HPF30_RS05700. MetaNetX MNXR68773.
- H+ + Malonyl-[acyl-carrier protein] + Myristoyl-ACP (n-C14:0ACP) -> 3-Oxohexadecanoyl-[acyl-carrier protein] + acyl carrier protein + CO2 in the cytoplasm. 3-oxoacyl-[acyl-carrier-protein] synthase (n-C16:0) (EC 2.3.1.41), encoded by HPF30_RS05665 and HPF30_RS03980. MetaNetX MNXR81383.
- 3-Oxohexadecanoyl-[acyl-carrier protein] + H+ + NADPH <-> R-3-hydroxypalmitoyl-[acyl-carrier protein] + NADP+ in the cytoplasm. 3-oxoacyl-[acyl-carrier-protein] reductase (n-C16:0) (EC 1.1.1.100), encoded by HPF30_RS03965 or HPF30_RS04495 or WP_001212865.1. MetaNetX MNXR68186.
- R-3-hydroxypalmitoyl-[acyl-carrier protein] -> H2O + trans-Hexadec-2-enoyl-[acyl-carrier protein] in the cytoplasm. 3-hydroxyacyl-[acyl-carrier-protein] dehydratase (n-C16:0) (EC 4.2.1.59), no gene assigned. MetaNetX MNXR68172.
- H+ + NADH + trans-Hexadec-2-enoyl-[acyl-carrier protein] -> NAD+ + Palmitoyl-ACP (n-C16:0ACP) in the cytoplasm. enoyl-[acyl-carrier-protein] reductase (NADH) (n-C16:0) (EC 1.3.1.9), encoded by HPF30_RS05700. MetaNetX MNXR74372.
- H+ + Malonyl-[acyl-carrier protein] + Palmitoyl-ACP (n-C16:0ACP) -> 3-Oxooctadecanoyl-[acyl-carrier protein] + acyl carrier protein + CO2 in the cytoplasm. 3-oxoacyl-[acyl-carrier-protein] synthase (n-C18:0) (EC 2.3.1.41), encoded by HPF30_RS03980 and HPF30_RS05665. MetaNetX MNXR79893.
- 3-Oxooctadecanoyl-[acyl-carrier protein] + H+ + NADPH <-> (R)-3-Hydroxyoctadecanoyl-[acyl-carrier protein] + NADP+ in the cytoplasm. 3-oxoacyl-[acyl-carrier-protein] reductase (n-C18:0) (EC 1.1.1.100), encoded by HPF30_RS03965 or HPF30_RS04495. MetaNetX MNXR27735.
- (R)-3-Hydroxyoctadecanoyl-[acyl-carrier protein] -> H2O + trans-octadec-2-enoyl-[acyl-carrier protein] in the cytoplasm. 3-hydroxyacyl-[acyl-carrier-protein] dehydratase (n-C18:0) (EC 4.2.1.59), no gene assigned. MetaNetX MNXR27736.
- H+ + NADH + trans-octadec-2-enoyl-[acyl-carrier protein] -> NAD+ + Octadecanoyl-ACP (n-C18:0ACP) in the cytoplasm. enoyl-[acyl-carrier-protein] reductase (NADH) (n-C18:0) (EC 1.3.1.9), encoded by HPF30_RS05700. MetaNetX MNXR27738.
- 3-Oxostearoyl-ACP + H+ + NADPH -> 3-Hydroxystearoyl-ACP + NADP+ in the cytoplasm. Fatty Acid Synthase Polyunsaturated Fatty Acid Biosynthesis (EC 2.3.1.85), encoded by WP_001212865.1. MetaNetX MNXR68187.

Genes: HPF30_RS03965, HPF30_RS04495, WP_001212865.1, HPF30_RS05665, HPF30_RS03980, HPF30_RS05700